Pyruvate metabolism in an organism or community that the file does not name
Subsystem of Sbicolor_v3.1.1_model (samseaver/Biochem_Informed_Mechanistic_Gradient_Opt), a genome-scale metabolic model of an organism or community that the file does not name. It holds 6 reactions and 4 genes.
The model file names no subsystems; reactions are grouped by the subsystem or pathway that their identifiers have in BiGG, VMH, KEGG or MetaCyc, so a group may be only a fragment of its pathway.

- H2O + Acetyl-CoA + Glyoxalate -> CoA + H+ + L-Malate in the cytosol. L-Malate glyoxylate-lyase (CoA-acetylating) (EC 2.3.3.9, 4.1.3.2), no gene assigned.
- ATP + Phosphate + Pyruvate -> PPi + AMP + Phosphoenolpyruvate + 2 H+ in the stroma. ATP:pyruvate,orthophosphate phosphotransferase (EC 2.7.9.1), encoded by Sobic.009G132900 or Sobic.001G326900.
- NADP + L-Malate -> NADPH + CO2 + Pyruvate in the stroma. (S)-Malate:NADP+ oxidoreductase(oxaloacetate-decarboxylating) (EC 1.1.1.40), no gene assigned.
- NADPH + CO2 + Pyruvate -> NADP + L-Malate in the stroma. (S)-Malate:NADP+ oxidoreductase(oxaloacetate-decarboxylating) (EC 1.1.1.40), no gene assigned.
- NADP + L-Malate -> NADPH + Oxaloacetate + H+ in the stroma. (S)-Malate:NADP+ oxidoreductase (EC 1.1.1.299, 1.1.1.82), encoded by Sobic.007G166300 or Sobic.007G166200.
- NADPH + Oxaloacetate + H+ -> NADP + L-Malate in the stroma. (S)-Malate:NADP+ oxidoreductase (EC 1.1.1.299, 1.1.1.82), encoded by Sobic.007G166300 or Sobic.007G166200.